Lysosome - Streptomyces sp. SirexAA-E
KEGG pathway ssx04142
Organism: Streptomyces sp. SirexAA-E (Prokaryotes > Bacteria > Actinomycetota > Streptomyces)
The steps and any description are KEGG's general ones. This genome's genes are matched to them by orthology.
Only part of this genome's gene assignments is listed here.
Class: Cellular Processes > Transport and catabolism

Genes:
- SACTE_5371: putative neuramidase [K01186; EC 3.2.1.18]
- SACTE_2548: beta-mannosidase [K01192; EC 3.2.1.25]
- SACTE_2080: Hyaluronidase [K01197; EC 3.2.1.35]
- SACTE_4730: Ricin B lectin [K01201; EC 3.2.1.45]
- SACTE_2423: Beta-N-acetylhexosaminidase [K12373; EC 3.2.1.52]
- SACTE_4106: Glycoside hydrolase, family 20, catalytic core [K12373; EC 3.2.1.52]
- SACTE_0555: protein of unknown function DUF323 [K13444; EC 1.8.3.7]
